SRR9206446.asm1 (Gibbons-Lab/2021_microbiome_course_data): Folate biosynthesis
Organism: an organism or community that the file does not name
6 reactions and 4 genes.
The model file names no subsystems; reactions are grouped by the subsystem or pathway that their identifiers have in BiGG, VMH, KEGG or MetaCyc, so a group may be only a fragment of its pathway.

reaction | equation | compartment | EC | gene rule | PMID
DACL | 4-aminobenzoate-glutamate + H2O + H+ <=> 4-Aminobenzoate + D-Glutamate | cytosol | - | - | -
DHPS: Dihydropteroate synthase | 2 Amino 4 hydroxy 6 hydroxymethyl 7 8 dihydropteridine + 4-Aminobenzoate => Dihydropteroate + H2O | cytosol | - | k141_38_55 | -
DHFOR: Dihydrofolate:NAD+ oxidoreductase | Folate + H+ + NADH => 7,8-Dihydrofolate + NAD+ | cytosol | 1.5.1.3 | k141_83_87 | -
DHNPA_1: Dihydroneopterin aldolase | Dihydroneopterin => 2 Amino 4 hydroxy 6 hydroxymethyl 7 8 dihydropteridine + Glycolaldehyde | cytosol | - | k141_27_53 or k141_33_208 | -
THFOR1: 5,6,7,8-Tetrahydrofolate:NAD+ oxidoreductase | Folate + 2 H+ + 2 NADH => 2 NAD+ + 5,6,7,8-Tetrahydrofolate | cytosol | 1.5.1.3 | k141_83_87 | -
THFOR2: 5,6,7,8-Tetrahydrofolate:NADP+ oxidoreductase | Folate + 2 H+ + 2 NADPH => 2 NADP+ + 5,6,7,8-Tetrahydrofolate | cytosol | 1.5.1.3 | k141_83_87 | -